One subsystem of PST_pao1_temp_biomass (gregmedlock/psy_recon), a genome-scale metabolic model of an organism or community that the file does not name: 3 reactions and 4 genes.
The model file names no subsystems; reactions are grouped by the subsystem or pathway that their identifiers have in BiGG, VMH, KEGG or MetaCyc, so a group may be only a fragment of its pathway.

- NAD + CoA + 3-Oxopropanoate <-> NADH + CO2 + Acetyl-CoA in the cytosol. 3-Oxopropanoate:NAD+ oxidoreductase (decarboxylating, CoA-acetylating) (EC 1.2.1.18, 1.2.1.27), encoded by PSPTO_0782 or PSPTO_0775.
- L-Alanine + 3-Oxopropanoate <-> Pyruvate + beta-Alanine in the cytosol. L-Alanine:3-oxopropanoate aminotransferase (EC 2.6.1.18), encoded by PSPTO_0774.
- ATP + beta-Alanine + Pantoate -> PPi + AMP + 2 H+ + PAN in the cytosol. (R)-Pantoate:beta-alanine ligase (AMP-forming) (EC 6.3.2.1), encoded by PSPTO_0960.

Genes: PSPTO_0782, PSPTO_0775, PSPTO_0774, PSPTO_0960

Subsystem: beta-Alanine metabolism